One subsystem of Lactobacillus kunkeei strain Fhon2 (Tjmoutinho/Lactobacillus), a genome-scale metabolic model of Apilactobacillus kunkeei: 5 reactions and 2 genes.
The model file names no subsystems; reactions are grouped by the subsystem or pathway that their identifiers have in BiGG, VMH, KEGG or MetaCyc, so a group may be only a fragment of its pathway.

1. L-ornithine carboxy-lyase (putrescine-forming), EC 4.1.1.17
   Ornithine + H+ => CO2 + Putrescine  (cytosol)
   Genes: 148814_._7_._peg_._1153

2. L-glutamate 5-semialdehyde dehydratase (spontaneous)
   L-Glutamate5-semialdehyde => H2O + H+ + 1-Pyrroline-5-carboxylate  (cytosol)

3. gamma-glutamyl-gamma aminobutyric acid dehydrogenase, EC 1.2.1.-
   H2O + NADP + gamma-glutamyl-gamma-butyraldehyde => NADPH + 2 H+ + gamma-Glutamyl-GABA  (cytosol)
   Genes: 148814_._7_._peg_._1147

4. 4-aminobutanal:NAD+ 1-oxidoreductase, EC 1.2.1.-, 1.2.1.19, 1.2.1.3
   H2O + NAD + 4-Aminobutanal => NADH + 2 H+ + GABA  (cytosol)
   Genes: 148814_._7_._peg_._1147

5. rxn05126, EC 1.2.1.-
   H2O + NAD + gamma-glutamyl-gamma-butyraldehyde => NADH + 2 H+ + gamma-Glutamyl-GABA  (cytosol)
   Genes: 148814_._7_._peg_._1147

Subsystem: Arginine and proline metabolism